A KEGG organism pathway
Organism: Helicobacter pylori 908 (Prokaryotes > Bacteria > Campylobacterota > Helicobacter)
The steps and any description are KEGG's general ones. This genome's genes are matched to them by orthology.

## Reaction sequence 1
(1) Pantothenate => D-4'-Phosphopantothenate. ATP + Pantothenate <=> ADP + D-4'-Phosphopantothenate (R03018, EC 2.7.1.33). Catalysed by type III pantothenate kinase: hp908_0873.
(2) D-4'-Phosphopantothenate => (R)-4'-Phosphopantothenoyl-L-cysteine. CTP + D-4'-Phosphopantothenate + L-Cysteine <=> CMP + Diphosphate + (R)-4'-Phosphopantothenoyl-L-cysteine (R04231, EC 6.3.2.5). Catalysed by phosphopantothenoylcysteine decarboxylase / phosphopantothenate---cysteine ligase: dfp (hp908_0856).
(3) (R)-4'-Phosphopantothenoyl-L-cysteine => Pantetheine 4'-phosphate. (R)-4'-Phosphopantothenoyl-L-cysteine <=> Pantetheine 4'-phosphate + CO2 (R03269, EC 4.1.1.36). Catalysed by phosphopantothenoylcysteine decarboxylase / phosphopantothenate---cysteine ligase: dfp.
(4) Pantetheine 4'-phosphate <=> Dephospho-CoA. ATP + Pantetheine 4'-phosphate <=> Diphosphate + Dephospho-CoA (R03035, EC 2.7.7.3). Catalysed by pantetheine-phosphate adenylyltransferase: coaD (hp908_1459).
(5) Dephospho-CoA => CoA. ATP + Dephospho-CoA <=> ADP + CoA (R00130, EC 2.7.1.24). Catalysed by dephospho-CoA kinase: coaE (hp908_0847).

## Reaction sequence 2 (genes listed for only part of it)
(1) L-Valine <=> 3-Methyl-2-oxobutanoic acid. L-Valine + 2-Oxoglutarate <=> 3-Methyl-2-oxobutanoic acid + L-Glutamate (R01214, EC 2.6.1.42). Catalysed by branched-chain amino acid aminotransferase: ilvE (hp908_1450).
(2) 3-Methyl-2-oxobutanoic acid => 2-Dehydropantoate. 5,10-Methylenetetrahydrofolate + 3-Methyl-2-oxobutanoic acid + H2O <=> Tetrahydrofolate + 2-Dehydropantoate (R01226, EC 2.1.2.11). Catalysed by 3-methyl-2-oxobutanoate hydroxymethyltransferase: panB (hp908_0406).
(3) 2-Dehydropantoate <=> (R)-Pantoate. Reaction R02472. No gene is listed for this step.
(4) New starting compound: L-Aspartate => beta-Alanine. L-Aspartate <=> beta-Alanine + CO2 (R00489, EC 4.1.1.11). Catalysed by aspartate 1-decarboxylase: panD (hp908_0037).
(5) (R)-Pantoate + beta-Alanine => Pantothenate. ATP + (R)-Pantoate + beta-Alanine <=> AMP + Diphosphate + Pantothenate (R02473, EC 6.3.2.1). Catalysed by pantoate--beta-alanine ligase: panC (hp908_0006).

## Further reactions
  CoA + Apo-[acyl-carrier protein] => Acyl-carrier protein + Adenosine 3',5'-bisphosphate. CoA + Apo-[acyl-carrier protein] <=> Adenosine 3',5'-bisphosphate + Acyl-carrier protein (R01625, EC 2.7.8.7). Catalysed by holo-[acyl-carrier protein] synthase: acpS (hp908_0822).
  (S)-2-Acetolactate => (R)-2,3-Dihydroxy-3-methylbutanoate. (R)-2,3-Dihydroxy-3-methylbutanoate + NADP+ <=> (S)-2-Acetolactate + NADPH + H+ (R04439, EC 1.1.1.86). Catalysed by ketol-acid reductoisomerase: ilvC (hp908_0346).
  Pantetheine => Pantetheine 4'-phosphate. ATP + Pantetheine <=> ADP + Pantetheine 4'-phosphate (R02971, EC 2.7.1.33). Catalysed by type III pantothenate kinase: hp908_0873.
  N-((R)-Pantothenoyl)-L-cysteine => (R)-4'-Phosphopantothenoyl-L-cysteine. ATP + N-((R)-Pantothenoyl)-L-cysteine <=> ADP + (R)-4'-Phosphopantothenoyl-L-cysteine (R04391, EC 2.7.1.33). Catalysed by type III pantothenate kinase: hp908_0873.

The pathway described above: Pantothenate and CoA biosynthesis - Helicobacter pylori 908
KEGG pathway hpi00770
Class: Metabolism > Metabolism of cofactors and vitamins

## Modules complete in this genome
  Coenzyme A biosynthesis, pantothenate => CoA (M00120)
